Alanine and aspartate metabolism in Acinetobacter baumannii AB 2007 16 25 01 7
Subsystem of AGORA2 Acinetobacter baumannii AB 2007 16 25 01 7, a genome-scale metabolic model of Acinetobacter baumannii AB 2007 16 25 01 7, version 2.01. It holds 10 reactions and 17 genes.

1. Alanine Racemase, EC 5.1.1.1
   L-alanine <=> D-alanine  (cytosol)
   Genes: 1221253.3.2405.peg or 1221253.3.3763.peg

2. D-alanine--D-alanine ligase (EC 6.3.2.4)
   2 D-alanine + ATP => ADP + D-Alanyl-D-alanine + H+ + phosphate  (cytosol)

3. D-Amino acid dehydrogenase, EC 1.4.99.1
   D-alanine + FAD + H2O => FADH2 + Ammonium + Pyruvate  (cytosol)
   Genes: B749_RS0119325 or B749_RS0118410

4. ala-L[c]:3-oxopropanoate aminotransferase, EC 2.6.1.18
   2-methyl-3-oxopropanoate + L-alanine <=> (S)-3-aminoisobutyric acid + Pyruvate  (cytosol)
   Genes: B749_RS0112700

5. Argininosuccinate Lyase, EC 4.3.2.1
   N(omega)-(L-Arginino)succinate <=> L-arginine + Fumarate  (cytosol)
   Genes: 1221253.3.16_26.peg or 1221253.3.749_25.peg

6. Argininosuccinate Synthase, EC 6.3.4.5
   L-aspartate + ATP + L-citrulline => AMP + N(omega)-(L-Arginino)succinate + H+ + Diphosphate  (cytosol)
   Genes: 1221253.3.110_23.peg

7. Asparagine Synthase (Glutamine-Hydrolysing), EC 6.3.5.4
   L-aspartate + ATP + L-glutamine + H2O => AMP + L-asparagine + L-glutamate + H+ + Diphosphate  (cytosol)

8. L-Asparagine Amidohydrolase / Cyanoamino Acid Metabolism / Nitrogen Metabolism Ec:3.5.1.1 Ec:3.5.1.38
   L-asparagine + H2O => L-aspartate + Ammonium  (cytosol)
   Genes: 1221253.3.1182_15.peg or 1221253.3.2726_15.peg

9. L-aspartase, EC 4.3.1.1
   L-aspartate => Fumarate + Ammonium  (cytosol)
   Genes: B749_RS0115430

10. Aspartate Transaminase, EC 2.6.1.1
   2-Oxoglutarate + L-aspartate <=> L-glutamate + Oxaloacetate  (cytosol)
   Genes: 1221253.3.2216.peg or 1221253.3.2286.peg or 1221253.3.2511.peg or 1221253.3.3568.peg or 1221253.3.509.peg or 1221253.3.57.peg